Path2Models BMID000000140436: Lipopolysaccharide biosynthesis
Organism: Brachyspira murdochii (strain ATCC 51284 / DSM 12563 / 56-150)
17 reactions and 19 genes.
The model assigns no subsystems; reactions are grouped by the KEGG pathway of their KEGG reaction, so a group may be only a fragment of its pathway. Arrows are two-way because the pipeline did not curate directions.

1. D-glycero-beta-D-manno-heptose-7-phosphate aldose-ketose-isomerase, EC 5.3.1.28
   sedoheptulose 7-phosphate(2-) <-> D-glycero-beta-D-manno-heptose 7-phosphate  (intracellular)
   Genes: Bmur_0427
   KEGG R05645

2. D-glycero-beta-D-manno-heptose 1,7-bisphosphate 7-phosphohydrolase, EC 3.1.3.82
   D-glycero-beta-D-manno-heptose 1,7-bisphosphate + H2O <-> D-glycero-beta-D-manno-heptose 1-phosphate + phosphate  (intracellular)
   Genes: Bmur_0753
   KEGG R05647

3. R05146, EC 2.3.1.-
   (KDO)2-(lauroyl)-lipid IVA + holo-[acyl-carrier protein] <-> a dodecanoyl-[acp] + (KDO)2-lipid IVA  (intracellular)
   Genes: Bmur_1120
   KEGG R05146

4. CMP-3-deoxy-D-manno-oct-2-ulosonate:(KDO)-lipid IVA 3-deoxy-D-manno-oct-2-ulosonate transferase, EC 2.4.99.13
   H(+) + CMP + (KDO)2-lipid IVA <-> (KDO)-lipid IVA + CMP-3-deoxy-D-manno-octulosonate  (intracellular)
   Genes: Bmur_0678
   KEGG R05074, R06285

5. CTP:3-deoxy-D-manno-octulosonate cytidylyltransferase, EC 2.7.7.38
   H(+) + diphosphate(3-) + CMP-3-deoxy-D-manno-octulosonate <-> CTP(3-) + 3-deoxy-D-manno-octulosonate  (intracellular)
   Genes: Bmur_1375 or MetaCyc_GHIV_1395_MONOMER
   KEGG R03351

6. 3-Deoxy-D-manno-octulosonate-8-phosphate 8-phosphohydrolase, EC 3.1.3.45
   phosphate + 3-deoxy-D-manno-octulosonate <-> 8-phosphonato-3-deoxy-D-manno-oct-2-ulosonate(3-) + H2O  (intracellular)
   Genes: Bmur_0745 or MetaCyc_GHIV_755_MONOMER
   KEGG R03350

7. phosphoenolpyruvate:D-arabinose-5-phosphate C-(1-carboxyvinyl)transferase (phosphate-hydrolysing, 2-carboxy-2-oxoethyl-forming), EC 2.5.1.55, 4.1.2.16
   D-arabinose 5-phosphate + H2O + phosphoenolpyruvate <-> 8-phosphonato-3-deoxy-D-manno-oct-2-ulosonate(3-) + phosphate  (intracellular)
   Genes: Bmur_0249 or MetaCyc_GHIV_255_MONOMER
   KEGG R03254

8. CMP-3-deoxy-D-manno-oct-2-ulosonate:lipid IVA 3-deoxy-D-manno-oct-2-ulosonate transferase, EC 2.4.99.12
   H(+) + (KDO)-lipid IVA + CMP <-> lipid IVA(4-) + CMP-3-deoxy-D-manno-octulosonate  (intracellular)
   Genes: Bmur_0678 or MetaCyc_GHIV_687_MONOMER
   KEGG R04658

9. ATP:2,3,2',3'-tetrakis(3-hydroxytetradecanoyl)-D-glucosaminyl-beta-D-1,6-glucosaminyl-alpha-phosphate 4-O'-phosphotransferase, EC 2.7.1.130
   H(+) + lipid IVA(4-) + ADP <-> lipid A disaccharide + ATP  (intracellular)
   KEGG R04657

10. UDP-2,3-bis(3-hydroxytetradecanoyl)glucosamine:2,3-bis-(3-hydroxytetradecanoyl)-alpha-D-glucosaminyl-1-phosphate 2,3-bis(3-hydroxytetradecanoyl)-glucosaminyltransferase, EC 2.4.1.182
   H(+) + lipid A disaccharide + UDP <-> UDP-2,3-bis(3-hydroxytetradecanoyl)-D-glucosamine(2-) + lipid X(2-)  (intracellular)
   Genes: Bmur_1104 or MetaCyc_GHIV_1122_MONOMER
   KEGG R04606

11. UDP-2,3-bis[(3R)-3-hydroxymyristoyl]-alpha-D-glucosamine 2,3-bis[(3R)-3-hydroxymyristoyl]-beta-D-glucosaminyl 1-phosphate phosphohydrolase, EC 3.6.1.54
   2 H(+) + lipid X(2-) + UMP(2-) <-> UDP-2,3-bis(3-hydroxytetradecanoyl)-D-glucosamine(2-) + H2O  (intracellular)
   KEGG R04549

12. (3R)-3-hydroxymyristoyl-[acyl-carrier protein]:UDP-3-O-[(3R)-3-hydroxymyristoyl]-alpha-D-glucosamine N-acetyltransferase, EC 2.3.1.191
   UDP-2,3-bis(3-hydroxytetradecanoyl)-D-glucosamine(2-) + holo-[acyl-carrier protein] <-> (3R)-3-Hydroxytetradecanoyl-[acyl-carrier protein] + UDP-3-O-[(3R)-3-hydroxytetradecanoyl]-D-glucosamine(1-)  (intracellular)
   Genes: Bmur_1806
   KEGG R04550

13. (R)-3-Hydroxytetradecanoly-[acyl-carrier-protein]:UDP-N-acetyl-glucosamine 3-O-(3-hydroxytetradecanoyl)transferase, EC 2.3.1.129
   UDP-3-O-[(3R)-3-hydroxytetradecanoyl]-N-acetyl-alpha-D-glucosamine + holo-[acyl-carrier protein] <-> (3R)-3-Hydroxytetradecanoyl-[acyl-carrier protein] + UDP-N-acetyl-alpha-D-glucosamine(2-)  (intracellular)
   Genes: Bmur_1105
   KEGG R04567

14. UDP-3-O-[(3R)-3-hydroxymyristoyl]-N-acetylglucosamine amidohydrolase, EC 3.5.1.108
   H2O + UDP-3-O-[(3R)-3-hydroxytetradecanoyl]-N-acetyl-alpha-D-glucosamine <-> UDP-3-O-[(3R)-3-hydroxytetradecanoyl]-D-glucosamine(1-) + acetate  (intracellular)
   Genes: Bmur_0931 or MetaCyc_GHIV_945_MONOMER
   KEGG R04587

15. ADP-D-glycero-D-manno-heptose 6-epimerase, EC 5.1.3.20
   ADP-D-glycero-D-manno-heptose(2-) <-> ADP-L-glycero-beta-D-manno-heptose  (intracellular)
   Genes: Bmur_2542 or MetaCyc_GHIV_2579_MONOMER
   KEGG R05176

16. D-glycero-alpha-D-manno-heptose 1,7-bisphosphate 7-phosphohydrolase, EC 3.1.3.83
   H2O + D-glycero-alpha-D-manno-heptose 1,7-bisphosphate <-> D-glycero-alpha-D-manno-heptose 1-phosphate + phosphate  (intracellular)
   Genes: Bmur_0753
   KEGG R09771

17. D-glycero-alpha-D-manno-heptose 7-phosphate aldose-ketose-isomerase, EC 5.3.1.28
   sedoheptulose 7-phosphate(2-) <-> D-glycero-alpha-D-manno-heptose 7-phosphate  (intracellular)
   Genes: Bmur_0427
   KEGG R09769

Genes: Bmur_1375, MetaCyc_GHIV_1395_MONOMER, Bmur_0745, MetaCyc_GHIV_755_MONOMER, Bmur_1104, MetaCyc_GHIV_1122_MONOMER, Bmur_0427, Bmur_0753, Bmur_1120, Bmur_0678, MetaCyc_GHIV_687_MONOMER, Bmur_2542, MetaCyc_GHIV_2579_MONOMER, Bmur_0249, MetaCyc_GHIV_255_MONOMER, Bmur_1806, Bmur_0931, MetaCyc_GHIV_945_MONOMER, Bmur_1105